One subsystem of AGORA2 Escherichia coli KTE175, a genome-scale metabolic model of Escherichia coli KTE175, version 2.01: 5 reactions and 3 genes.

- CMP-N-acetyl-beta-neuraminate(2-) + ganglioside GM1 <-> CMP + GD1b + proton in the cytosol. GD1b synthase, encoded by A135_RS19190 or WP_000347219.1.
- N-Acetyl-D-galactosaminyl-1,4-beta-N-acetylneuraminyl-2,3-alpha-D- galactosyl-1,4-beta-D-glucosylceramide + CMP-N-acetyl-beta-neuraminate(2-) <-> CMP + GD2 + proton in the cytosol. GD2 synthase, encoded by WP_000347219.1 or A135_RS19190.
- CMP-N-acetyl-beta-neuraminate(2-) + GT1a <-> CMP + GQ1 + proton in the cytosol. GQ1 synthase, encoded by A135_RS19190 or WP_000347219.1.
- CMP-N-acetyl-beta-neuraminate(2-) + N-acetylneuraminosyl-D-galactosyl-N-acetyl-D-galactosaminyl-(N-acetylneuraminosyl)-D-galactosyl-D-glucosylceramide dianion <-> CMP + GT1b + proton in the cytosol. GT1b synthase, encoded by A135_RS19190 or WP_000347219.1.
- GT1b + Water -> N-acetylneuraminate + GD1b in the cytosol. Sialidase, Cytosol (Neu2), encoded by WP_000871487.1.

Subsystem: O-glycan degradation